AGORA2 Escherichia coli NE037: Inositol phosphate metabolism
Organism: Escherichia coli NE037
11 reactions and 10 genes.

1. 1-Phosphatidyl-1D-Myo-Inositol-3, 4-Bisphosphate 4-Phosphohydrolase (HMR_6549), EC 3.1.3.66
   H2O + 1-phosphatidyl-1D-myo-inositol 3,4-bisphosphate(5-) → 1-phosphatidyl-1D-myo-inositol 3-phosphate(3-) + phosphate  (cytosol)
   Genes: BE98_RS29270

2. Inositol-1, 4, 5-Trisphosphate 3-Kinase (MI145PK)
   ATP + 1D-myo-inositol 1,4,5-trisphosphate(6-) → ADP + H+ + 1D-myo-inositol 1,3,4,5-tetrakisphosphate(8-)  (cytosol)
   Genes: WP_000570541.1 or BE98_RS07115

3. Inositol-1, 3, 4, 5-Trisphosphate 5-Phosphatase (MI1345PP)
   H2O + 1D-myo-inositol 1,3,4,5-tetrakisphosphate(8-) → 1D-myo-inositol 1,3,4-trisphosphate(6-) + phosphate  (cytosol)
   Genes: WP_000589487.1

4. Inositol-1, 4, 5-Trisphosphate 5-Phosphatase (MI145PP)
   H2O + 1D-myo-inositol 1,4,5-trisphosphate(6-) → (1R,2R,3R,4R,5R,6S)-2,3,5,6-tetrahydroxy-4-(phosphonatooxy)cyclohexyl phosphate + phosphate  (cytosol)
   Genes: WP_000589487.1

5. Myo-Inositol 1-Phosphatase (MI1PP), EC 3.1.3.25
   H2O + 1D-myo-inositol 1-phosphate(2-) → myo-inositol + phosphate  (cytosol)
   Genes: BE98_RS19965

6. Inositol-3, 4-Bisphosphate 4-Phosphatase (MI34PP), EC 3.1.3.66
   H2O + 1D-myo-Inositol 3,4-bisphosphate → 1D-myo-inositol 3-phosphate(2-) + phosphate  (cytosol)
   Genes: BE98_RS29270

7. Myo-Inositol 3-Phosphatase (MI3PP), EC 3.1.3.25
   H2O + 1D-myo-inositol 3-phosphate(2-) → myo-inositol + phosphate  (cytosol)
   Genes: BE98_RS19965

8. Myo-Inositol 4-Phosphatase (MI4PP), EC 3.1.3.25
   H2O + 1D-myo-inositol 4-phosphate(2-) → myo-inositol + phosphate  (cytosol)
   Genes: BE98_RS19965

9. myo-Inositol-hexakisphosphate 6-phosphohydrolase (MINOHPPH)
   H2O + myo-inositol hexakisphosphate(12-) ⇌ myo-inositol 1,3,4,5,6-pentakisphosphate(10-) + phosphate  (cytosol)
   Genes: WP_001132955.1 or BE98_RS01335

10. Phosphatidylinositol-3,4,5-trisphosphate 3-phosphohydrolase (PITPPH)
   H2O + 1-phosphatidyl-1D-myo-inositol 3,4,5-trisphosphate(7-) ⇌ phosphatidylinositol 4,5-bisphosphate + phosphate  (cytosol)
   Genes: WP_000491488.1

11. ATP:1-phosphatidyl-1D-myo-inositol-4-phosphate 5-phosphotransferase (PMIPPT)
   ATP + 1-phosphatidyl-1D-myo-inositol 4-phosphate(3-) ⇌ ADP + H+ + phosphatidylinositol 4,5-bisphosphate  (cytosol)
   Genes: WP_000193393.1 or WP_000818618.1